Cardiolipin Biosynthesis CL(14:0/15:1(9Z)/16:1(9Z)/27:1(9Z)) (SMP0008075, PW008933)

Organism: Saccharomyces cerevisiae
Category: Metabolite Pathway / Metabolic

Description
The biosynthesis of cardiolipin (CL) begins in the endoplasmic reticulum. Glycerone phosphate interacts with an NADPH resulting in the release of NADP and glycerol 3-phosphate. Glycerol 3-phosphate reacts with glycerol-3-phosphate O-acyltransferase resulting in the release of 1-acyl-sn-glycerol 3-phosphate (lysophosphatidic acid or LysoPA). The resulting compound reacts with an acyl-CoA via lysophosphatidate acyltransferase, resulting in the release of a phosphatidic acid (PA or 1,2-diacyl-sn-glycerol 3-phosphate). Phosphatidic acid is transported to the mitochondrial outer membrane. Once in, it gets transported into the mitochondrial inner membrane. The phosphatidic acid reacts with cytidine triphosphate through a phosphatidate cytidyltransferase resulting in the release of a CDP-diacylglycerol (CDP-DG). The resulting compound reacts with a glycerol 3-phosphate through a CDP-diacylglycerol-glycerol-3-phosphate 3-phosphatidyltransferase resulting in the release of cytidine monophosphate and phosphatidylglycerophosphate (PGP). PGP reacts with phosphatidylglycerophosphatase GEP4 resulting in the release of phosphatidylglycerol (PG). PG reacts with a CDP-DG through a cardiolipin synthase resulting in the release of CL and cytidine monophosphate. Cardiolipin remodelling begins with the removal of an acyl chain to form 1-monolysocardiolipin (1-MLCL) via the lipase Cld1p. This is followed by the enzyme Taz1p transferring an acyl chain from a phospholipid (e.g. phosphatidylcholine) to reform cardiolipin.

Steps
1. Hydrogen Ion + Glycerone phosphate + NADPH => NADP + Glycerol 3-phosphate
2. (2E)-Hexadecenoyl-CoA + Glycerol 3-phosphate => Coenzyme A + 1-palmitoylglycerol 3-phosphate; catalysed by Glycerol-3-phosphate O-acyltransferase (GPT2, SCT1)
3. Palmityl-CoA + 1-palmitoylglycerol 3-phosphate => Coenzyme A + PA(14:0/15:1(9Z)); catalysed by oleoyl-CoA: lysophosphatidate acyltransferase (LOA1, ALE1, TGL4, SLC1, TGL5)
4. Transport: PA(14:0/15:1(9Z)) [Mitochondrial Outer Membrane] => PA(14:0/15:1(9Z)) [Inner Membrane]; transporter: Ups1/Mdm35p heterodimer (UPS1, MDM35)
5. Transport: PA(14:0/15:1(9Z)) [Endoplasmic Reticulum] => PA(14:0/15:1(9Z)) [Mitochondrial Outer Membrane]; transporter: ERMES COMPLEX (MMM1, MDM12, MDM10, MDM34)
6. Cytidine triphosphate + PA(14:0/15:1(9Z)) + Hydrogen Ion => CDP-DG(14:0/15:1(9Z)) + Pyrophosphate; catalysed by Phosphatidate cytidylyltransferase (CDS1, TAM41); EC 2.7.7.41
7. CDP-DG(14:0/15:1(9Z)) + Glycerol 3-phosphate => Cytidine monophosphate + PGP(16:0/16:0) + Hydrogen Ion; catalysed by CDP-diacylglycerol--glycerol-3-phosphate 3-phosphatidyltransferase (PGS1); EC 2.7.8.5
8. Water + PGP(16:0/16:0) => PG(16:0/16:0) + Phosphate; catalysed by Phosphatidylglycerophosphatase GEP4, mitochondrial (GEP4); EC 3.1.3.27
9. PG(16:0/16:0) + CDP-DG(16:1(9Z)/27:1(9Z)) => Cytidine monophosphate + Hydrogen Ion + CL(14:0/15:1(9Z)/16:1(9Z)/27:1(9Z)); catalysed by Cardiolipin synthase (CMP-forming) (CRD1); EC 2.7.8.41
10. CL(14:0/15:1(9Z)/16:1(9Z)/27:1(9Z)) => CL(14:0/15:1(9Z)/16:1(9Z)/27:1(9Z)) (the change is not specified)
11. CL(14:0/15:1(9Z)/16:1(9Z)/27:1(9Z)) => 1-MLCL(0:0/14:0/15:1(9Z)/16:1(9Z)); catalysed by lipase Cldp1 (CENPK1137D_3078)
12. 1-MLCL(0:0/14:0/15:1(9Z)/16:1(9Z)) => 2-MLCL(14:0/15:1(9Z)/16:1(9Z)/0:0)
13. 2-MLCL(14:0/15:1(9Z)/16:1(9Z)/0:0) => 2-MLCL(14:0/15:1(9Z)/16:1(9Z)/0:0) (the change is not specified)
14. 2-MLCL(14:0/15:1(9Z)/16:1(9Z)/0:0) => CL(14:0/15:1(9Z)/16:1(9Z)/27:1(9Z)); catalysed by transacylase Taz1p (CENPK1137D_1833)

Proteins
Glycerol-3-phosphate O-acyltransferase 2 (GPT2, P36148); Glycerol-3-phosphate O-acyltransferase 1 (SCT1, P32784); acyl-CoA:lyso-phospholipid acyltransferase (ALE1, Q08548); Probable 1-acyl-sn-glycerol-3-phosphate acyltransferase (SLC1, P33333); Lipase 4 (TGL4, P36165); Lysophosphatidic acid:oleoyl-CoA acyltransferase 1 (LOA1, Q06508); Lipase 5 (TGL5, Q12043); CDP-diacylglycerol--glycerol-3-phosphate 3-phosphatidyltransferase (PGS1, P25578); Phosphatidate cytidylyltransferase, mitochondrial (TAM41, P53230); Phosphatidylglycerophosphatase GEP4, mitochondrial (GEP4, P38812); Protein UPS1, mitochondrial (UPS1, Q05776); Mitochondrial distribution and morphology protein 34 (MDM34, P53083); Phosphatidate cytidylyltransferase (CDS1, P38221); Mitochondrial distribution and morphology protein 35 (MDM35, O60200); Maintenance of mitochondrial morphology protein 1 (MMM1, P41800); Mitochondrial distribution and morphology protein 10 (MDM10, P18409); Mitochondrial distribution and morphology protein 12 (MDM12, Q92328); Cardiolipin synthase (CMP-forming) (CRD1, Q07560); lipase Cldp1 (CENPK1137D_3078, N1P9W4); transacylase Taz1p (CENPK1137D_1833, N1NWI7)

Metabolites
(2E)-Hexadecenoyl-CoA; 1-MLCL(0:0/14:0/15:1(9Z)/16:1(9Z)); 1-palmitoylglycerol 3-phosphate; 2-MLCL(14:0/15:1(9Z)/16:1(9Z)/0:0); CDP-DG(14:0/15:1(9Z)); CDP-DG(16:1(9Z)/27:1(9Z)); CL(14:0/15:1(9Z)/16:1(9Z)/27:1(9Z)); Coenzyme A; Cytidine monophosphate; Cytidine triphosphate; Glycerol 3-phosphate; Glycerone phosphate; Hydrogen Ion; NADP; NADPH; PA(14:0/15:1(9Z)); PG(16:0/16:0); PGP(16:0/16:0); Palmityl-CoA; Phosphate; Pyrophosphate; Water

References
PMID 8196651, PMID 7961476, PMID 15210723, PMID 7476212, PMID 8789261, PMID 9169874, PMID 11544256, PMID 8196765, PMID 24374639, PMID 7608137, PMID 1332308, PMID 8972579, PMID 8203164